AGORA2 Salmonella enterica subsp enterica serovar Newport str Henan 3: Cholesterol metabolism
Organism: Salmonella enterica subsp enterica serovar Newport str Henan 3
5 reactions and 6 genes.

- Dimethylallyl diphosphate + Isopentenyl diphosphate → Geranyl diphosphate + Diphosphate in the cytosol. Dimethylallyltranstransferase (EC 2.5.1.1), encoded by (WP_000348074.1 or G208_RS42510) and unknown genes and (WP_001047354.1 or G208_RS34860).
- Geranyl diphosphate + Isopentenyl diphosphate → Farnesyl diphosphate + Diphosphate in the cytosol. Geranyltranstransferase (EC 2.5.1.10), encoded by ((WP_001047354.1 or G208_RS34860) and unknown gene and (G208_RS42510 or WP_000348074.1) and unknown gene) or (G208_RS42510 or WP_000348074.1).
- Farnesyl diphosphate + Isopentenyl diphosphate → 2-trans,6-trans,10-trans-geranylgeranyl diphosphate(3-) + Diphosphate in the cytosol. Farnesyltranstransferase (EC 2.5.1.29), encoded by G208_RS34860 or WP_001047354.1.
- Farnesyl diphosphate + Isopentenyl diphosphate → Diphosphate + trans,trans,cis-Geranylgeranyl diphosphate in the cytosol. Farnesyltranstransferase (Trans, Trans, Cis-Geranylgeranyl Diphosphate-Generating) (EC 2.5.1.-), encoded by G208_RS34490.
- proton + Nicotinamide adenine dinucleotide - reduced + O2 + squalene → (S)-2,3-epoxysqualene + Water + Nicotinamide adenine dinucleotide in the cytosol. Squalene epoxidase (nad[c]), encoded by WP_000007292.1.